Citrate cycle (TCA cycle) in Lentilactobacillus curieae
Subsystem of KBase model GCF_000785105.2, a genome-scale metabolic model of Lentilactobacillus curieae. It holds 4 reactions and 2 genes.
The model file names no subsystems; reactions are grouped by the subsystem or pathway that their identifiers have in BiGG, VMH, KEGG or MetaCyc, so a group may be only a fragment of its pathway.

1. (S)-malate hydro-lyase (fumarate-forming) (rxn00799_c0), EC 4.2.1.2
   L-Malate <-> H2O + Fumarate  (cytosol)
   Genes: PL11_RS02945

2. Isocitrate:NADP+ oxidoreductase (decarboxylating) (rxn01387_c0), EC 1.1.1.42
   NADP + Isocitrate <-> NADPH + H+ + Oxalosuccinate  (cytosol)
   Genes: PL11_RS05625

3. oxalosuccinate carboxy-lyase (2-oxoglutarate-forming) (rxn00199_c0), EC 1.1.1.42, 4.1.1.-
   H+ + Oxalosuccinate -> CO2 + 2-Oxoglutarate  (cytosol)
   Genes: PL11_RS05625

4. Succinate:CoA ligase (GDP-forming) (rxn00306_c0), EC 6.2.1.4
   CoA + Succinate + GTP -> Phosphate + GDP + Succinyl-CoA  (cytosol)

Genes: PL11_RS05625, PL11_RS02945